A KEGG organism pathway
Organism: Francisella philomiragia O#319-036 (Prokaryotes > Bacteria > other Gammaproteobacteria > Francisella)
Genes are placed on KEGG's reference pathway by orthology. The organism may not use every step.

Reaction sequence 1:
(1) D-Fructose 6-phosphate + D-Glyceraldehyde 3-phosphate <=> D-Erythrose 4-phosphate + D-Xylulose 5-phosphate (R01067, EC 2.2.1.1). Catalysed by transketolase: tkt (LA56_813).
(2) D-Erythrose 4-phosphate + D-Fructose 6-phosphate <=> Sedoheptulose 7-phosphate + D-Glyceraldehyde 3-phosphate. Sedoheptulose 7-phosphate + D-Glyceraldehyde 3-phosphate <=> D-Erythrose 4-phosphate + D-Fructose 6-phosphate (R08575, EC 2.2.1.2). Catalysed by transaldolase: tal (LA56_493).
(3) Sedoheptulose 7-phosphate + D-Glyceraldehyde 3-phosphate <=> D-Ribose 5-phosphate + D-Xylulose 5-phosphate (R01641, EC 2.2.1.1). Catalysed by transketolase: tkt.
(4) D-Xylulose 5-phosphate <=> D-Ribulose 5-phosphate. D-Ribulose 5-phosphate <=> D-Xylulose 5-phosphate (R01529, EC 5.1.3.1). Catalysed by ribulose-phosphate 3-epimerase: rpe (LA56_690).
(5) D-Ribulose 5-phosphate <=> D-Ribose 5-phosphate. D-Ribose 5-phosphate <=> D-Ribulose 5-phosphate (R01056, EC 5.3.1.6). Catalysed by ribose 5-phosphate isomerase A: rpiA (LA56_206).

Reaction sequence 2:
(1) Acetyl-CoA <=> Acetyl phosphate. Acetyl-CoA + Orthophosphate <=> CoA + Acetyl phosphate (R00230, EC 2.3.1.8). Catalysed by phosphate acetyltransferase: pta (LA56_1469).
(2) Acetyl phosphate <=> Acetate. ATP + Acetate <=> ADP + Acetyl phosphate (R00315, EC 2.7.2.1). Catalysed by acetate kinase: ackA (LA56_1468).

Reaction sequence 3:
(1) Phosphoenolpyruvate + CO2 <=> Oxaloacetate. Orthophosphate + Oxaloacetate <=> H2O + Phosphoenolpyruvate + CO2 (R00345, EC 4.1.1.31). Catalysed by phosphoenolpyruvate carboxylase: LA56_1559.
(2) Oxaloacetate <=> (S)-Malate. (S)-Malate + NAD+ <=> Oxaloacetate + NADH + H+ (R00342, EC 1.1.1.37). Catalysed by malate dehydrogenase: mdh (LA56_545).

Reaction sequence 4 (genes listed for only part of it):
(1) CO2 + D-Ribulose 1,5-bisphosphate <=> 3-Phospho-D-glycerate. Reaction R00024. No gene is listed for this step.
(2) 3-Phospho-D-glycerate <=> 3-Phospho-D-glyceroyl phosphate. ATP + 3-Phospho-D-glycerate <=> ADP + 3-Phospho-D-glyceroyl phosphate (R01512, EC 2.7.2.3). Catalysed by phosphoglycerate kinase: LA56_811.
(3) 3-Phospho-D-glyceroyl phosphate <=> D-Glyceraldehyde 3-phosphate. D-Glyceraldehyde 3-phosphate + Orthophosphate + NAD+ <=> 3-Phospho-D-glyceroyl phosphate + NADH + H+ (R01061, EC 1.2.1.12). Catalysed by glyceraldehyde 3-phosphate dehydrogenase (phosphorylating): gap (LA56_812).
(4) D-Glyceraldehyde 3-phosphate <=> Glycerone phosphate (R01015, EC 5.3.1.1). Catalysed by triosephosphate isomerase (TIM): tpiA (LA56_1199).
(5) D-Glyceraldehyde 3-phosphate + Glycerone phosphate <=> D-Fructose 1,6-bisphosphate. D-Fructose 1,6-bisphosphate <=> Glycerone phosphate + D-Glyceraldehyde 3-phosphate (R01068, EC 4.1.2.13). Catalysed by fructose-bisphosphate aldolase, class II: fba (LA56_809).
(6) D-Fructose 1,6-bisphosphate <=> D-Fructose 6-phosphate. D-Fructose 1,6-bisphosphate + H2O <=> D-Fructose 6-phosphate + Orthophosphate (R00762, EC 3.1.3.11). Catalysed by fructose-1,6-bisphosphatase II: glpX (LA56_1650).
(7) D-Fructose 6-phosphate + D-Glyceraldehyde 3-phosphate <=> D-Erythrose 4-phosphate + D-Xylulose 5-phosphate. Reaction R01067 (tkt), as in step 1 of reaction sequence 1.
(8) D-Erythrose 4-phosphate + Glycerone phosphate <=> Sedoheptulose 1,7-bisphosphate. Sedoheptulose 1,7-bisphosphate <=> Glycerone phosphate + D-Erythrose 4-phosphate (R01829, EC 4.1.2.13). Catalysed by fructose-bisphosphate aldolase, class II: fba.
(9) From the product of step 7: D-Erythrose 4-phosphate + D-Fructose 6-phosphate <=> Sedoheptulose 7-phosphate + D-Glyceraldehyde 3-phosphate. Reaction R08575 (tal), as in step 2 of reaction sequence 1.
(10) From the product of step 8: Sedoheptulose 1,7-bisphosphate <=> Sedoheptulose 7-phosphate. Reaction R01845. No gene is listed for this step.
(11) Sedoheptulose 7-phosphate + D-Glyceraldehyde 3-phosphate <=> D-Ribose 5-phosphate + D-Xylulose 5-phosphate. Reaction R01641 (tkt), as in step 3 of reaction sequence 1.
(12) D-Ribose 5-phosphate <=> D-Ribulose 5-phosphate. Reaction R01056 (rpiA), as in step 5 of reaction sequence 1.
(13) From the product of step 11: D-Xylulose 5-phosphate <=> D-Ribulose 5-phosphate. Reaction R01529 (rpe), as in step 4 of reaction sequence 1.
(14) D-Ribulose 5-phosphate <=> D-Ribulose 1,5-bisphosphate. Reaction R01523. No gene is listed for this step.

Reaction sequence 5 (genes listed for only part of it):
(1) Acetyl-CoA <=> Pyruvate. Reaction R01196 or R10866. No gene is listed for this step.
(2) Pyruvate <=> Phosphoenolpyruvate. ATP + Pyruvate + Orthophosphate <=> AMP + Phosphoenolpyruvate + Diphosphate (R00206, EC 2.7.9.1). Catalysed by pyruvate, orthophosphate dikinase: ppdK (LA56_1406).
(3) Phosphoenolpyruvate <=> Oxaloacetate. Reaction R00345 (LA56_1559), as in step 1 of reaction sequence 3.
(4) Oxaloacetate <=> (S)-Malate. Reaction R00342 (mdh), as in step 2 of reaction sequence 3.
(5) (S)-Malate <=> Fumarate. (S)-Malate <=> Fumarate + H2O (R01082, EC 4.2.1.2). Catalysed by fumarate hydratase, class I: LA56_1688; fumarate hydratase, class II: fumC (LA56_1568).
(6) Fumarate <=> Succinate. Quinone + Succinate <=> Hydroquinone + Fumarate (R02164, EC 1.3.5.1). Catalysed by succinate dehydrogenase flavoprotein subunit: sdhA (LA56_1205); succinate dehydrogenase iron-sulfur subunit: LA56_1204; succinate dehydrogenase cytochrome b subunit: sdhC (LA56_1207); succinate dehydrogenase membrane anchor subunit: sdhD (LA56_1206).
(7) Succinate <=> Succinyl-CoA. ATP + Succinate + CoA <=> ADP + Orthophosphate + Succinyl-CoA (R00405, EC 6.2.1.5). Catalysed by succinyl-CoA synthetase alpha subunit: sucD (LA56_70); succinyl-CoA synthetase beta subunit: sucC (LA56_71).
(8) Succinyl-CoA <=> 2-Oxoglutarate. Reaction R01197. No gene is listed for this step.
(9) 2-Oxoglutarate <=> Isocitrate. Isocitrate + NADP+ <=> 2-Oxoglutarate + CO2 + NADPH + H+ (R00267, EC 1.1.1.42). Catalysed by isocitrate dehydrogenase: LA56_949.
(10) Isocitrate <=> cis-Aconitate. Isocitrate <=> cis-Aconitate + H2O (R01900, EC 4.2.1.3). Catalysed by aconitate hydratase: acnA (LA56_1190).
(11) cis-Aconitate <=> Citrate. Citrate <=> cis-Aconitate + H2O (R01325, EC 4.2.1.3). Catalysed by aconitate hydratase: acnA.
(12) Citrate <=> (3S)-Citryl-CoA. Reaction R01322. No gene is listed for this step.
(13) (3S)-Citryl-CoA <=> Oxaloacetate + Acetyl-CoA. Reaction R00354. No gene is listed for this step.

Reaction sequence 6 (genes listed for only part of it):
(1) beta-D-Glucose 6-phosphate <=> D-Glucono-1,5-lactone 6-phosphate. Reaction R02736 or R10907. No gene is listed for this step.
(2) D-Glucono-1,5-lactone 6-phosphate <=> 6-Phospho-D-gluconate. Reaction R02035. No gene is listed for this step.
(3) 6-Phospho-D-gluconate <=> D-Ribulose 5-phosphate. Reaction R01528 or R10221. No gene is listed for this step.
(4) D-Ribulose 5-phosphate <=> D-Xylulose 5-phosphate. Reaction R01529 (rpe), as in step 4 of reaction sequence 1.
(5) From the product of step 3: D-Ribulose 5-phosphate <=> D-Ribose 5-phosphate. Reaction R01056 (rpiA), as in step 5 of reaction sequence 1.
(6) D-Ribose 5-phosphate + D-Xylulose 5-phosphate <=> Sedoheptulose 7-phosphate + D-Glyceraldehyde 3-phosphate. Reaction R01641 (tkt), as in step 3 of reaction sequence 1.
(7) Sedoheptulose 7-phosphate + D-Glyceraldehyde 3-phosphate <=> D-Erythrose 4-phosphate + D-Fructose 6-phosphate. Reaction R08575 (tal), as in step 2 of reaction sequence 1.
(8) D-Erythrose 4-phosphate + D-Xylulose 5-phosphate <=> D-Fructose 6-phosphate + D-Glyceraldehyde 3-phosphate. Reaction R01067 (tkt), as in step 1 of reaction sequence 1.
(9) D-Fructose 6-phosphate <=> alpha-D-Glucose 6-phosphate. alpha-D-Glucose 6-phosphate <=> D-Fructose 6-phosphate (R13199, EC 5.3.1.9). Catalysed by glucose-6-phosphate isomerase: pgi (LA56_155).
(10) alpha-D-Glucose 6-phosphate <=> beta-D-Glucose 6-phosphate (R02739, EC 5.3.1.9). Catalysed by glucose-6-phosphate isomerase: pgi.

Reaction sequence 7 (genes listed for only part of it):
(1) L-Aspartate <=> 4-Phospho-L-aspartate. ATP + L-Aspartate <=> ADP + 4-Phospho-L-aspartate (R00480, EC 2.7.2.4). Catalysed by aspartate kinase: LA56_1251, LA56_1307; bifunctional aspartokinase / homoserine dehydrogenase 1: LA56_5.
(2) 4-Phospho-L-aspartate <=> L-Aspartate 4-semialdehyde. L-Aspartate 4-semialdehyde + Orthophosphate + NADP+ <=> 4-Phospho-L-aspartate + NADPH + H+ (R02291, EC 1.2.1.11). Catalysed by aspartate-semialdehyde dehydrogenase: asd (LA56_4).
(3) L-Aspartate 4-semialdehyde <=> L-2,4-Diaminobutanoate. L-Glutamate + L-Aspartate 4-semialdehyde <=> 2-Oxoglutarate + L-2,4-Diaminobutanoate (R06977, EC 2.6.1.76). Catalysed by diaminobutyrate-2-oxoglutarate transaminase: LA56_1252.
(4) L-2,4-Diaminobutanoate <=> N(gamma)-Acetyldiaminobutyrate. Reaction R06978. No gene is listed for this step.
(5) N(gamma)-Acetyldiaminobutyrate <=> Ectoine. Reaction R06979. No gene is listed for this step.

Further reactions:
- Acetyl-CoA <=> Malonyl-CoA. ATP + Acetyl-CoA + HCO3- <=> ADP + Orthophosphate + Malonyl-CoA (R00742, EC 6.4.1.2). Catalysed by acetyl-CoA carboxylase, biotin carboxylase subunit: accC (LA56_41); acetyl-CoA carboxylase carboxyl transferase subunit alpha: accA (LA56_1050); acetyl-CoA carboxylase carboxyl transferase subunit beta: accD (LA56_1627); acetyl-CoA carboxylase biotin carboxyl carrier protein: accB (LA56_40).
- (S)-3-Hydroxybutanoyl-CoA <=> Acetoacetyl-CoA. (S)-3-Hydroxybutanoyl-CoA + NAD+ <=> Acetoacetyl-CoA + NADH + H+ (R01975, EC 1.1.1.35). Catalysed by 3-hydroxyacyl-CoA dehydrogenase: LA56_953.
- Acetoacetyl-CoA <=> Acetyl-CoA. 2 Acetyl-CoA <=> CoA + Acetoacetyl-CoA (R00238, EC 2.3.1.16). Catalysed by acetyl-CoA acyltransferase: LA56_954.
- Oxaloacetate + Acetyl-CoA <=> Citrate. Citrate + CoA <=> Acetyl-CoA + H2O + Oxaloacetate (R00351, EC 2.3.3.1). Catalysed by citrate synthase: gltA (LA56_1208).
- Isocitrate <=> Oxalosuccinate. Isocitrate + NADP+ <=> Oxalosuccinate + NADPH + H+ (R01899, EC 1.1.1.42). Catalysed by isocitrate dehydrogenase: LA56_949.
- Oxalosuccinate <=> 2-Oxoglutarate. Oxalosuccinate <=> 2-Oxoglutarate + CO2 (R00268, EC 1.1.1.42). Catalysed by isocitrate dehydrogenase: LA56_949.
- 2-Oxoglutarate <=> L-Glutamate. L-Glutamate + NADP+ + H2O <=> 2-Oxoglutarate + Ammonia + NADPH + H+ (R00248, EC 1.4.1.4). Catalysed by glutamate dehydrogenase (NADP+): gdh (LA56_1073).
- 5-Oxopentanoate <=> Glutarate. 5-Oxopentanoate + NAD+ + H2O <=> Glutarate + NADH + H+ (R02401, EC 1.2.1.20). Catalysed by succinate-semialdehyde dehydrogenase / glutarate-semialdehyde dehydrogenase: LA56_1470.
- L-2-Aminoadipate 6-semialdehyde <=> L-2-Aminoadipate (R13037). Catalysed by L-aminoadipate-semialdehyde dehydrogenase: LA56_528.
- Glycine <=> L-Serine. 5,10-Methylenetetrahydrofolate + Glycine + H2O <=> Tetrahydrofolate + L-Serine (R00945, EC 2.1.2.1). Catalysed by glycine hydroxymethyltransferase: LA56_734.
- 2-Phospho-D-glycerate <=> Phosphoenolpyruvate. 2-Phospho-D-glycerate <=> Phosphoenolpyruvate + H2O (R00658, EC 4.2.1.11). Catalysed by enolase 1/2/3: eno (LA56_302), eno (LA56_97).
- 3-Oxoadipyl-CoA <=> Succinyl-CoA. Succinyl-CoA + Acetyl-CoA <=> CoA + 3-Oxoadipyl-CoA (R00829, EC 2.3.1.16). Catalysed by acetyl-CoA acyltransferase: LA56_954.
- Acetate <=> Acetyl-CoA. ATP + Acetate + CoA <=> AMP + Diphosphate + Acetyl-CoA (R00235, EC 6.2.1.1). Catalysed by acetyl-CoA synthetase: acs (LA56_314).
- 10-Formyltetrahydrofolate <=> 5,10-Methenyltetrahydrofolate. 5,10-Methenyltetrahydrofolate + H2O <=> 10-Formyltetrahydrofolate + H+ (R01655, EC 3.5.4.9). Catalysed by methylenetetrahydrofolate dehydrogenase (NADP+) / methenyltetrahydrofolate cyclohydrolase: folD (LA56_1757).
- 5,10-Methenyltetrahydrofolate <=> 5,10-Methylenetetrahydrofolate. 5,10-Methylenetetrahydrofolate + NADP+ <=> 5,10-Methenyltetrahydrofolate + NADPH (R01220, EC 1.5.1.5). Catalysed by methylenetetrahydrofolate dehydrogenase (NADP+) / methenyltetrahydrofolate cyclohydrolase: folD.
- L-Lysine <=> Cadaverine. L-Lysine <=> Cadaverine + CO2 (R00462, EC 4.1.1.18). Catalysed by lysine decarboxylase: cadA (LA56_1846).
- (2R)-3-Sulfolactate <=> 3-Sulfopyruvate. (2R)-3-Sulfolactate + NAD+ <=> 3-Sulfopyruvate + NADH + H+ (R07136, EC 1.1.1.37). Catalysed by malate dehydrogenase: mdh.
- Oxaloacetate <=> Phosphoenolpyruvate. ATP + Oxaloacetate <=> ADP + Phosphoenolpyruvate + CO2 (R00341, EC 4.1.1.49). Catalysed by phosphoenolpyruvate carboxykinase (ATP): LA56_17.
- (Z)-But-2-ene-1,2,3-tricarboxylate <=> (2S,3R)-3-Hydroxybutane-1,2,3-tricarboxylate. (2S,3R)-3-Hydroxybutane-1,2,3-tricarboxylate <=> (Z)-But-2-ene-1,2,3-tricarboxylate + H2O (R04425, EC 4.2.1.99). Catalysed by aconitate hydratase A / 2-methylisocitrate dehydratase: acnA.
- Pyruvate <=> Phosphoenolpyruvate. ATP + Pyruvate <=> ADP + Phosphoenolpyruvate (R00200, EC 2.7.1.40). Catalysed by pyruvate kinase: pyk (LA56_810).
- Pyruvate <=> Acetyl-CoA. Pyruvate + CoA + NAD+ <=> Acetyl-CoA + CO2 + NADH + H+ (R00209, EC 1.2.1.104). Catalysed by pyruvate dehydrogenase E1 component: aceE (LA56_1005); dihydrolipoyl dehydrogenase: lpdA (LA56_1003); pyruvate dehydrogenase E2 component (dihydrolipoyllysine-residue acetyltransferase): aceF (LA56_1004).
- Succinate semialdehyde <=> Succinate. Succinate semialdehyde + NAD+ + H2O <=> Succinate + NADH + H+ (R00713, EC 1.2.1.16). Catalysed by succinate-semialdehyde dehydrogenase / glutarate-semialdehyde dehydrogenase: LA56_1470.
- Succinate semialdehyde <=> Succinate. Succinate semialdehyde + NADP+ + H2O <=> Succinate + NADPH + H+ (R00714, EC 1.2.1.16, 1.2.1.79). Catalysed by succinate-semialdehyde dehydrogenase / glutarate-semialdehyde dehydrogenase: LA56_1470.
- 2-Oxoglutarate <=> Succinyl-CoA. 2-Oxoglutarate + CoA + NAD+ <=> Succinyl-CoA + CO2 + NADH + H+ (R08549, EC 1.2.1.105). Catalysed by 2-oxoglutarate dehydrogenase E1 component: sucA (LA56_1203); dihydrolipoyl dehydrogenase: lpdA; 2-oxoglutarate dehydrogenase E2 component (dihydrolipoamide succinyltransferase): sucB (LA56_1202).
- L-Glutamate <=> 4-Aminobutanoate. L-Glutamate <=> 4-Aminobutanoate + CO2 (R00261, EC 4.1.1.15). Catalysed by glutamate decarboxylase: LA56_1276.
- L-Glutamate <=> L-Glutamyl-tRNA(Glu). tRNA(Glu) + L-Glutamate + ATP <=> L-Glutamyl-tRNA(Glu) + Diphosphate + AMP (R05578, EC 6.1.1.17). Catalysed by glutamyl-tRNA synthetase: gltX (LA56_1569).
- L-Glutamyl-tRNA(Glu) <=> (S)-4-Amino-5-oxopentanoate. L-Glutamyl-tRNA(Glu) + NADPH + H+ <=> (S)-4-Amino-5-oxopentanoate + tRNA(Glu) + NADP+ (R04109, EC 1.2.1.70). Catalysed by glutamyl-tRNA reductase: hemA (LA56_1111).
- (S)-4-Amino-5-oxopentanoate <=> 5-Aminolevulinate. 5-Aminolevulinate <=> (S)-4-Amino-5-oxopentanoate (R02272, EC 5.4.3.8). Catalysed by glutamate-1-semialdehyde 2,1-aminomutase: hemL (LA56_361).
- 5-Aminolevulinate <=> Porphobilinogen. 2 5-Aminolevulinate <=> Porphobilinogen + 2 H2O (R00036, EC 4.2.1.24). Catalysed by porphobilinogen synthase: LA56_30.
- Porphobilinogen <=> Hydroxymethylbilane. 4 Porphobilinogen + H2O <=> Hydroxymethylbilane + 4 Ammonia (R00084, EC 2.5.1.61). Catalysed by hydroxymethylbilane synthase: hemC (LA56_1478).
- Hydroxymethylbilane <=> Uroporphyrinogen III. Hydroxymethylbilane <=> Uroporphyrinogen III + H2O (R03165, EC 4.2.1.75). Catalysed by uroporphyrinogen-III synthase: LA56_865.
- 3-Phospho-D-glycerate <=> 3-Phosphonooxypyruvate. 3-Phospho-D-glycerate + NAD+ <=> 3-Phosphonooxypyruvate + NADH + H+ (R01513, EC 1.1.1.95). Catalysed by D-3-phosphoglycerate dehydrogenase / 2-oxoglutarate reductase: LA56_727.
- D-Ribose 5-phosphate <=> 5-Phospho-alpha-D-ribose 1-diphosphate. ATP + D-Ribose 5-phosphate <=> AMP + 5-Phospho-alpha-D-ribose 1-diphosphate (R01049, EC 2.7.6.1). Catalysed by ribose-phosphate pyrophosphokinase: prs (LA56_584).
- L-Serine <=> O-Acetyl-L-serine. L-Serine + Acetyl-CoA <=> O-Acetyl-L-serine + CoA (R00586, EC 2.3.1.30). Catalysed by serine O-acetyltransferase: LA56_1572.
- Hydrogen sulfide + O-Acetyl-L-serine <=> Acetate + L-Cysteine. O-Acetyl-L-serine + Hydrogen sulfide <=> L-Cysteine + Acetate (R00897, EC 2.5.1.47). Catalysed by cysteine synthase: cysK (LA56_1574).
- L-Serine <=> 5,10-Methylenetetrahydromethanopterin. L-Serine + 5,6,7,8-Tetrahydromethanopterin <=> 5,10-Methylenetetrahydromethanopterin + Glycine + H2O (R09099, EC 2.1.2.1). Catalysed by glycine hydroxymethyltransferase: LA56_734.
- 2-Phospho-D-glycerate <=> 3-Phospho-D-glycerate (R01518, EC 5.4.2.12). Catalysed by 2,3-bisphosphoglycerate-independent phosphoglycerate mutase: gpmI (LA56_139).
- alpha-D-Glucose 6-phosphate <=> beta-D-Fructose 6-phosphate (R02740, EC 5.3.1.9). Catalysed by glucose-6-phosphate isomerase: pgi.
- S-(Hydroxymethyl)glutathione <=> S-Formylglutathione. S-(Hydroxymethyl)glutathione + NAD+ <=> S-Formylglutathione + NADH + H+ (R06983, EC 1.1.1.284). Catalysed by S-(hydroxymethyl)glutathione dehydrogenase / alcohol dehydrogenase: LA56_1750.
- L-Aspartate 4-semialdehyde <=> (2S,4S)-4-Hydroxy-2,3,4,5-tetrahydrodipicolinate. L-Aspartate 4-semialdehyde + Pyruvate <=> (2S,4S)-4-Hydroxy-2,3,4,5-tetrahydrodipicolinate + H2O (R10147, EC 4.3.3.7). Catalysed by 4-hydroxy-tetrahydrodipicolinate synthase: dapA (LA56_1305).
- L-2,4-Diaminobutanoate <=> 1,3-Diaminopropane. L-2,4-Diaminobutanoate <=> 1,3-Diaminopropane + CO2 (R07650, EC 4.1.1.86). Catalysed by L-2,4-diaminobutyrate decarboxylase: LA56_1253.
- 3-Hydroxypimeloyl-CoA <=> 3-Oxopimeloyl-CoA. 3-Hydroxypimeloyl-CoA + NAD+ <=> 3-Oxopimeloyl-CoA + NADH + H+ (R05305, EC 1.1.1.35). Catalysed by 3-hydroxyacyl-CoA dehydrogenase: LA56_953.
- 3-Oxopimeloyl-CoA <=> Glutaryl-CoA. 3-Oxopimeloyl-CoA + CoA <=> Glutaryl-CoA + Acetyl-CoA (R05586, EC 2.3.1.16). Catalysed by acetyl-CoA acyltransferase: LA56_954.
- 5-Hydroxyisourate <=> 5-Hydroxy-2-oxo-4-ureido-2,5-dihydro-1H-imidazole-5-carboxylate. 5-Hydroxyisourate + H2O <=> 5-Hydroxy-2-oxo-4-ureido-2,5-dihydro-1H-imidazole-5-carboxylate (R06601, EC 3.5.2.17). Catalysed by 5-hydroxyisourate hydrolase: LA56_839.
- Ammonia <=> L-Glutamine. ATP + L-Glutamate + Ammonia <=> ADP + Orthophosphate + L-Glutamine (R00253, EC 6.3.1.2). Catalysed by glutamine synthetase: gLN1 (LA56_1518).
- Hydrogen sulfide <=> Polysulfide. n Hydrogen sulfide + n Quinone <=> Polysulfide + n Hydroquinone (R10152, EC 1.8.5.4). Catalysed by sulfide:quinone oxidoreductase: LA56_1350.
- S-Sulfanylglutathione <=> Sulfite. S-Sulfanylglutathione + Oxygen + H2O <=> Glutathione + Sulfite (R08678, EC 1.13.11.18). Catalysed by sulfur dioxygenase: LA56_882.
- Thiosulfate <=> Sulfite. Thiosulfate + Cyanide ion <=> Sulfite + Thiocyanate (R01931, EC 2.8.1.1). Catalysed by thiosulfate/3-mercaptopyruvate sulfurtransferase: LA56_1463.
- D-Glucose 1-phosphate <=> UDP-glucose. UTP + D-Glucose 1-phosphate <=> Diphosphate + UDP-glucose (R00289, EC 2.7.7.9). Catalysed by UTP--glucose-1-phosphate uridylyltransferase: galU (LA56_313).
- UDP-glucose <=> UDP-glucuronate. UDP-glucose + H2O + 2 NAD+ <=> UDP-glucuronate + 2 NADH + 2 H+ (R00286, EC 1.1.1.22). Catalysed by UDPglucose 6-dehydrogenase: LA56_683.
- O-Phospho-L-serine <=> L-Serine. O-Phospho-L-serine + H2O <=> L-Serine + Orthophosphate (R00582, EC 3.1.3.3). Catalysed by phosphoserine phosphatase: LA56_175.
- Ethanol <=> Acetaldehyde. Ethanol + NAD+ <=> Acetaldehyde + NADH + H+ (R00754, EC 1.1.1.1). Catalysed by S-(hydroxymethyl)glutathione dehydrogenase / alcohol dehydrogenase: LA56_1750.
- D-Fructose 1-phosphate <=> Glycerone phosphate. D-Fructose 1-phosphate <=> Glycerone phosphate + D-Glyceraldehyde (R02568, EC 4.1.2.13). Catalysed by fructose-bisphosphate aldolase, class II: fba.
- alpha-D-Glucose <=> beta-D-Glucose (R01602, EC 5.1.3.3). Catalysed by aldose 1-epimerase: LA56_301.
- beta-D-Glucose <=> beta-D-Glucose 6-phosphate. ATP + beta-D-Glucose <=> ADP + beta-D-Glucose 6-phosphate (R01600, EC 2.7.1.2). Catalysed by glucokinase: glk (LA56_1796); glucokinase: LA56_369, LA56_93, LA56_94.
- alpha-D-Glucose <=> alpha-D-Glucose 6-phosphate. ATP + alpha-D-Glucose <=> ADP + alpha-D-Glucose 6-phosphate (R01786, EC 2.7.1.2). Catalysed by glucokinase: glk; glucokinase: LA56_369, LA56_93, LA56_94.
- D-Glucose 1-phosphate <=> alpha-D-Glucose 6-phosphate (R00959, EC 5.4.2.2). Catalysed by phosphoglucomutase: pgm (LA56_1860).
- L-Homoserine <=> O-Phospho-L-homoserine. ATP + L-Homoserine <=> ADP + O-Phospho-L-homoserine (R01771, EC 2.7.1.39). Catalysed by homoserine kinase: thrB (LA56_6).
- O-Phospho-L-homoserine <=> L-Threonine. O-Phospho-L-homoserine + H2O <=> L-Threonine + Orthophosphate (R01466, EC 4.2.3.1). Catalysed by threonine synthase: thrC (LA56_614), thrC (LA56_7).
- L-Homoserine <=> L-Aspartate 4-semialdehyde. L-Homoserine + NAD+ <=> L-Aspartate 4-semialdehyde + NADH + H+ (R01773, EC 1.1.1.3). Catalysed by bifunctional aspartokinase / homoserine dehydrogenase 1: LA56_5.
- L-Homoserine <=> L-Aspartate 4-semialdehyde. L-Homoserine + NADP+ <=> L-Aspartate 4-semialdehyde + NADPH + H+ (R01775, EC 1.1.1.3). Catalysed by bifunctional aspartokinase / homoserine dehydrogenase 1: LA56_5.
- L-Homoserine <=> O-Succinyl-L-homoserine. Succinyl-CoA + L-Homoserine <=> CoA + O-Succinyl-L-homoserine (R01777, EC 2.3.1.46). Catalysed by homoserine O-succinyltransferase/O-acetyltransferase: LA56_1854.
- Testosterone <=> Androstenedione. Testosterone + NAD+ <=> Androstenedione + NADH + H+ (R01836, EC 1.1.1.51). Catalysed by 3(or 17)beta-hydroxysteroid dehydrogenase: LA56_250.
- Testosterone <=> Androstenedione. Testosterone + NADP+ <=> Androstenedione + NADPH + H+ (R01838, EC 1.1.1.51). Catalysed by 3(or 17)beta-hydroxysteroid dehydrogenase: LA56_250.
- meso-2,6-Diaminoheptanedioate <=> L-Lysine. meso-2,6-Diaminoheptanedioate <=> L-Lysine + CO2 (R00451, EC 4.1.1.20). Catalysed by diaminopimelate decarboxylase: lysA (LA56_1071), LA56_1303.
- 2-Carboxy-2,5-dihydro-5-oxofuran-2-acetate <=> 2-Oxo-2,3-dihydrofuran-5-acetate. 2-Carboxy-2,5-dihydro-5-oxofuran-2-acetate <=> 2-Oxo-2,3-dihydrofuran-5-acetate + CO2 (R03470, EC 4.1.1.44). Catalysed by 4-carboxymuconolactone decarboxylase: LA56_165.
- 7-Methyl-3-oxo-6-octenoyl-CoA <=> 5-Methylhex-4-enoyl-CoA + Acetyl-CoA. 7-Methyl-3-oxo-6-octenoyl-CoA + CoA <=> 5-Methylhex-4-enoyl-CoA + Acetyl-CoA (R08091, EC 2.3.1.16). Catalysed by acetyl-CoA acyltransferase: LA56_954.
- 5-Methyl-3-oxo-4-hexenoyl-CoA <=> 3-Methylcrotonyl-CoA. 5-Methyl-3-oxo-4-hexenoyl-CoA + CoA <=> 3-Methylcrotonyl-CoA + Acetyl-CoA (R08095, EC 2.3.1.16). Catalysed by acetyl-CoA acyltransferase: LA56_954.
- O-Phospho-L-serine <=> 3-Phosphonooxypyruvate. O-Phospho-L-serine + 2-Oxoglutarate <=> 3-Phosphonooxypyruvate + L-Glutamate (R04173, EC 2.6.1.52). Catalysed by phosphoserine aminotransferase: LA56_347.
- 2,3,4,5-Tetrahydrodipicolinate <=> (2S,4S)-4-Hydroxy-2,3,4,5-tetrahydrodipicolinate. 2,3,4,5-Tetrahydrodipicolinate + NAD+ + H2O <=> (2S,4S)-4-Hydroxy-2,3,4,5-tetrahydrodipicolinate + NADH + H+ (R04198, EC 1.17.1.8). Catalysed by 4-hydroxy-tetrahydrodipicolinate reductase: LA56_1306.
- 2,3,4,5-Tetrahydrodipicolinate <=> (2S,4S)-4-Hydroxy-2,3,4,5-tetrahydrodipicolinate. 2,3,4,5-Tetrahydrodipicolinate + NADP+ + H2O <=> (2S,4S)-4-Hydroxy-2,3,4,5-tetrahydrodipicolinate + NADPH + H+ (R04199, EC 1.17.1.8). Catalysed by 4-hydroxy-tetrahydrodipicolinate reductase: LA56_1306.
- 2,3,4,5-Tetrahydrodipicolinate <=> N-Succinyl-2-L-amino-6-oxoheptanedioate. Succinyl-CoA + 2,3,4,5-Tetrahydrodipicolinate + H2O <=> CoA + N-Succinyl-2-L-amino-6-oxoheptanedioate (R04365, EC 2.3.1.117). Catalysed by 2,3,4,5-tetrahydropyridine-2,6-dicarboxylate N-succinyltransferase: LA56_1304.
- trans-3-Chloro-2-propene-1-ol <=> trans-3-Chloroallyl aldehyde. trans-3-Chloro-2-propene-1-ol + NAD+ <=> trans-3-Chloroallyl aldehyde + NADH + H+ (R05233, EC 1.1.1.1). Catalysed by S-(hydroxymethyl)glutathione dehydrogenase / alcohol dehydrogenase: LA56_1750.
- cis-3-Chloro-2-propene-1-ol <=> cis-3-Chloroallyl aldehyde. cis-3-Chloro-2-propene-1-ol + NAD+ <=> cis-3-Chloroallyl aldehyde + NADH + H+ (R05234, EC 1.1.1.1). Catalysed by S-(hydroxymethyl)glutathione dehydrogenase / alcohol dehydrogenase: LA56_1750.
- Benzoylacetyl-CoA <=> Benzoyl-CoA. Benzoylacetyl-CoA + CoA <=> Benzoyl-CoA + Acetyl-CoA (R05506, EC 2.3.1.16). Catalysed by acetyl-CoA acyltransferase: LA56_954.
- 1-Hydroxymethylnaphthalene <=> 1-Naphthaldehyde. 1-Hydroxymethylnaphthalene + NAD+ <=> 1-Naphthaldehyde + NADH + H+ (R06917, EC 1.1.1.1). Catalysed by S-(hydroxymethyl)glutathione dehydrogenase / alcohol dehydrogenase: LA56_1750.
- (2-Naphthyl)methanol <=> 2-Naphthaldehyde. (2-Naphthyl)methanol + NAD+ <=> 2-Naphthaldehyde + NADH + H+ (R06927, EC 1.1.1.1). Catalysed by S-(hydroxymethyl)glutathione dehydrogenase / alcohol dehydrogenase: LA56_1750.
- Trinitrotoluene <=> 4-Hydroxylamino-2,6-dinitrotoluene. Trinitrotoluene + 2 NADPH + 2 H+ <=> 4-Hydroxylamino-2,6-dinitrotoluene + 2 NADP+ + H2O (R08014, EC 1.-.-.-). Catalysed by nitroreductase / dihydropteridine reductase: LA56_1566.
- Trinitrotoluene <=> 4-Hydroxylamino-2,6-dinitrotoluene. Trinitrotoluene + 2 NADH + 2 H+ <=> 4-Hydroxylamino-2,6-dinitrotoluene + 2 NAD+ + H2O (R08017, EC 1.-.-.-). Catalysed by nitroreductase / dihydropteridine reductase: LA56_1566.
- Trinitrotoluene <=> 2-Hydroxylamino-4,6-dinitrotoluene. Trinitrotoluene + 2 NADH + 2 H+ <=> 2-Hydroxylamino-4,6-dinitrotoluene + 2 NAD+ + H2O (R08042, EC 1.-.-.-). Catalysed by nitroreductase / dihydropteridine reductase: LA56_1566.
- Epiandrosterone <=> 5alpha-Androstane-3,17-dione. Epiandrosterone + NAD+ <=> 5alpha-Androstane-3,17-dione + NADH + H+ (R09956, EC 1.1.1.51). Catalysed by 3(or 17)beta-hydroxysteroid dehydrogenase: LA56_250.
- Dehydroepiandrosterone <=> 5-Androstene-3,17-dione. Dehydroepiandrosterone + NAD+ <=> 5-Androstene-3,17-dione + NADH + H+ (R09957, EC 1.1.1.51). Catalysed by 3(or 17)beta-hydroxysteroid dehydrogenase: LA56_250.
- 3,24-Dioxocholest-4-en-26-oyl-CoA <=> 3-Oxochol-4-en-24-oyl-CoA. 3,24-Dioxocholest-4-en-26-oyl-CoA + CoA <=> 3-Oxochol-4-en-24-oyl-CoA + Propanoyl-CoA (R13467, EC 2.3.1.16). Catalysed by acetyl-CoA acyltransferase: LA56_954.
- 3,22-Dioxochol-4-en-24-oyl-CoA <=> 3-Oxopregnene-20-carboxyl-CoA. 3,22-Dioxochol-4-en-24-oyl-CoA + CoA <=> 3-Oxopregnene-20-carboxyl-CoA + Acetyl-CoA (R13471, EC 2.3.1.16). Catalysed by acetyl-CoA acyltransferase: LA56_954.
- 3-[(3aS,4S,5R,7aS)-5-Hydroxy-7a-methyl-1-oxooctahydro-1H-inden-4-yl]-3-oxopropanoyl-CoA <=> (3aS,4S,5R,7aS)-5-Hydroxy-7a-methyl-1-oxooctahydro-1H-indene-4-carboxyl-CoA + Acetyl-CoA. 3-[(3aS,4S,5R,7aS)-5-Hydroxy-7a-methyl-1-oxooctahydro-1H-inden-4-yl]-3-oxopropanoyl-CoA + CoA <=> (3aS,4S,5R,7aS)-5-Hydroxy-7a-methyl-1-oxooctahydro-1H-indene-4-carboxyl-CoA + Acetyl-CoA (R13479, EC 2.3.1.16). Catalysed by acetyl-CoA acyltransferase: LA56_954.
- 9-Carboxy-6-methyl-3,7-dioxononanoyl-CoA <=> 7-Carboxy-4-methyl-5-oxoheptanoyl-CoA. 9-Carboxy-6-methyl-3,7-dioxononanoyl-CoA + CoA <=> 7-Carboxy-4-methyl-5-oxoheptanoyl-CoA + Acetyl-CoA (R13483, EC 2.3.1.16). Catalysed by acetyl-CoA acyltransferase: LA56_954.

Name of this pathway: Microbial metabolism in diverse environments - Francisella philomiragia O#319-036
KEGG pathway fpm01120
Class: Pathway map

Modules complete in this genome:
- Pentose phosphate pathway, non-oxidative phase, fructose-6P => ribose-5P (M00007)
- Phosphate acetyltransferase-acetate kinase pathway, acetyl-CoA => acetate (M00579)
- CAM (Crassulacean acid metabolism), dark (M00168)

Related pathways:
- Glycolysis / Gluconeogenesis; Citrate cycle (TCA cycle); Pentose phosphate pathway; Fructose and mannose metabolism; Purine metabolism; Glycine, serine and threonine metabolism; Lysine biosynthesis; Lysine degradation; Tyrosine metabolism; Phenylalanine metabolism; Benzoate degradation; Inositol phosphate metabolism; Pyruvate metabolism; Chloroalkane and chloroalkene degradation; Naphthalene degradation; Glyoxylate and dicarboxylate metabolism; Nitrotoluene degradation; Methane metabolism; Carbon fixation by Calvin cycle; Other carbon fixation pathways; Vitamin B6 metabolism; Nicotinate and nicotinamide metabolism; Pinene, camphor and geraniol degradation; Nitrogen metabolism; Sulfur metabolism; Steroid degradation
